One subsystem of Gut microbiome atlas model msp_0473c, a genome-scale metabolic model of [Clostridium] sp. 2789STDY5834874 & sp. 2789STDY5608885 (metagenomic species pangenome msp_0473c): 3 reactions.
The model file names no subsystems; reactions are grouped by the subsystem or pathway that their identifiers have in BiGG, VMH, KEGG or MetaCyc, so a group may be only a fragment of its pathway.

1. (S)-3-Hydroxy-3-methylglutaryl-CoA acetoacetate-lyase, EC 4.1.3.4
   HMG-CoA <-> Acetyl-CoA + Acetoacetate  (cytosol)

2. Succinyl-CoA:3-oxo-acid CoA-transferase, EC 2.8.3.5
   Succinyl-CoA + Acetoacetate <-> Succinate + Acetoacetyl-CoA  (cytosol)

3. (R)-3-Hydroxybutanoate:NAD+ oxidoreductase, EC 1.1.1.30
   NAD + (R)-3-Hydroxybutanoate <-> NADH + H+ + Acetoacetate  (cytosol)

Subsystem: Synthesis and degradation of ketone bodies